Pathway: Nucleotide metabolism - Burkholderia pseudomallei MSHR520
KEGG pathway bpsd01232
Organism: Burkholderia pseudomallei MSHR520 (Prokaryotes > Bacteria > Betaproteobacteria > Burkholderia)
Derived from the reference map by orthology, which does not show that the pathway is active here.
Class: Pathway map

[Deoxyribonucleotide biosynthesis, ADP/GDP/CDP/UDP => dATP/dGTP/dCTP/dUTP (module M00053, complete in this genome)]
Step 1: ADP => dADP. dADP + Thioredoxin disulfide + H2O <=> Thioredoxin + ADP (R02017, EC 1.17.4.1). Catalysed by ribonucleoside-diphosphate reductase alpha chain: BBX_4925, BBX_5543, BBX_844; ribonucleoside-diphosphate reductase beta chain: BBX_845.
Step 2: dADP <=> dATP. ATP + dADP <=> ADP + dATP (R01137, EC 2.7.4.6). Catalysed by nucleoside-diphosphate kinase: BBX_1991.
Step 3: New starting compound: GDP => dGDP. dGDP + Thioredoxin disulfide + H2O <=> GDP + Thioredoxin (R02019, EC 1.17.4.1). Catalysed by ribonucleoside-diphosphate reductase alpha chain: BBX_4925, BBX_5543, BBX_844; ribonucleoside-diphosphate reductase beta chain: BBX_845.
Step 4: dGDP <=> dGTP. ATP + dGDP <=> ADP + dGTP (R01857, EC 2.7.4.6). Catalysed by nucleoside-diphosphate kinase: BBX_1991.
Step 5: New starting compound: CDP => dCDP. dCDP + Thioredoxin disulfide + H2O <=> Thioredoxin + CDP (R02024, EC 1.17.4.1). Catalysed by ribonucleoside-diphosphate reductase alpha chain: BBX_4925, BBX_5543, BBX_844; ribonucleoside-diphosphate reductase beta chain: BBX_845.
Step 6: dCDP <=> dCTP. ATP + dCDP <=> ADP + dCTP (R02326, EC 2.7.4.6). Catalysed by nucleoside-diphosphate kinase: BBX_1991.
Step 7: New starting compound: UDP <=> dUDP. dUDP + Thioredoxin disulfide + H2O <=> Thioredoxin + UDP (R02018, EC 1.17.4.1). Catalysed by ribonucleoside-diphosphate reductase alpha chain: BBX_4925, BBX_5543, BBX_844; ribonucleoside-diphosphate reductase beta chain: BBX_845.
Step 8: dUDP <=> dUTP. ATP + dUDP <=> ADP + dUTP (R02331, EC 2.7.4.6). Catalysed by nucleoside-diphosphate kinase: BBX_1991.

[Pyrimidine deoxyribonucleotide biosynthesis, UDP => dTTP (module M00938, complete in this genome)]
Step 1: UDP <=> dUDP. Reaction R02018 (BBX_4925, BBX_5543, BBX_844, BBX_845), as in step 7 of module M00053.
Step 2: dUDP <=> dUTP. Reaction R02331 (BBX_1991), as in step 8 of module M00053.
Step 3: dUTP => dUMP. dUTP + H2O <=> dUMP + Diphosphate (R02100, EC 3.6.1.23). Catalysed by dUTP diphosphatase: dut (BBX_3067).
Step 4: dUMP => dTMP. dUMP + 5,10-Methylenetetrahydrofolate <=> Dihydrofolate + dTMP (R02101, EC 2.1.1.45). Catalysed by thymidylate synthase: thyA (BBX_1366), BBX_6235.
Step 5: dTMP => dTDP. ATP + dTMP <=> ADP + dTDP (R02094, EC 2.7.4.9). Catalysed by dTMP kinase: tmk (BBX_1916).
Step 6: dTDP <=> dTTP. ATP + dTDP <=> ADP + dTTP (R02093, EC 2.7.4.6). Catalysed by nucleoside-diphosphate kinase: BBX_1991.

[Guanine ribonucleotide biosynthesis, IMP => GDP,GTP (module M00050, complete in this genome)]
Step 1: IMP => Xanthosine 5'-phosphate. IMP + NAD+ + H2O <=> Xanthosine 5'-phosphate + NADH + H+ (R01130, EC 1.1.1.205). Catalysed by IMP dehydrogenase: guaB (BBX_1819).
Step 2: Xanthosine 5'-phosphate => GMP. ATP + Xanthosine 5'-phosphate + Ammonia <=> AMP + Diphosphate + GMP (R01230, EC 6.3.5.2). Catalysed by GMP synthase (glutamine-hydrolysing): guaA (BBX_1821), BBX_337. Alternatively: ATP + Xanthosine 5'-phosphate + L-Glutamine + H2O <=> AMP + Diphosphate + GMP + L-Glutamate (R01231, EC 6.3.5.2). Catalysed by GMP synthase (glutamine-hydrolysing): guaA, BBX_337.
Step 3: GMP <=> GDP. ATP + GMP <=> ADP + GDP (R00332, EC 2.7.4.8). Catalysed by guanylate kinase: gmk (BBX_1268).
Step 4: GDP <=> GTP. ATP + GDP <=> ADP + GTP (R00330, EC 2.7.4.6). Catalysed by nucleoside-diphosphate kinase: BBX_1991.

[Pyrimidine ribonucleotide biosynthesis, UMP => UDP/UTP,CDP/CTP (module M00052, complete in this genome)]
Step 1: UMP <=> UDP. ATP + UMP <=> ADP + UDP (R00158, EC 2.7.4.22). Catalysed by uridylate kinase: pyrH (BBX_1791).
Step 2: UDP <=> UTP. ATP + UDP <=> ADP + UTP (R00156, EC 2.7.4.6). Catalysed by nucleoside-diphosphate kinase: BBX_1991.
Step 3: UTP => CTP. ATP + UTP + Ammonia <=> ADP + Orthophosphate + CTP (R00571, EC 6.3.4.2). Catalysed by CTP synthase: pyrG (BBX_1618). Alternatively: ATP + UTP + L-Glutamine + H2O <=> ADP + Orthophosphate + CTP + L-Glutamate (R00573, EC 6.3.4.2). Catalysed by CTP synthase: pyrG.
Step 4: CTP <=> CDP. ATP + CDP <=> ADP + CTP (R00570, EC 2.7.4.6). Catalysed by nucleoside-diphosphate kinase: BBX_1991.

[Adenine ribonucleotide biosynthesis, IMP => ADP,ATP (module M00049, complete in this genome)]
Step 1: IMP => N6-(1,2-Dicarboxyethyl)-AMP. GTP + IMP + L-Aspartate <=> GDP + Orthophosphate + N6-(1,2-Dicarboxyethyl)-AMP (R01135, EC 6.3.4.4). Catalysed by adenylosuccinate synthase: purA (BBX_2005).
Step 2: N6-(1,2-Dicarboxyethyl)-AMP => AMP. N6-(1,2-Dicarboxyethyl)-AMP <=> Fumarate + AMP (R01083, EC 4.3.2.2). Catalysed by adenylosuccinate lyase: purB (BBX_909).
Step 3: AMP <=> ADP. ATP + AMP <=> 2 ADP (R00127, EC 2.7.4.3). Catalysed by adenylate kinase: adk (BBX_3098).
Step 4: ADP <=> ATP. ATP + NDP <=> ADP + Nucleoside triphosphate (R00331, EC 2.7.4.6). Catalysed by nucleoside-diphosphate kinase: BBX_1991.

[Adenine ribonucleotide degradation, AMP => Urate (module M00958, partly present)]
Step 1: AMP => IMP. Reaction R00181. No gene is listed for this step.
Step 2: IMP => Inosine. IMP + H2O <=> Inosine + Orthophosphate (R01126, EC 3.1.3.5). Catalysed by 5'/3'-nucleotidase: surE (BBX_1983).
Step 3: From the substrate of step 1: AMP => Adenosine. AMP + H2O <=> Adenosine + Orthophosphate (R00183, EC 3.1.3.5). Catalysed by 5'/3'-nucleotidase: surE.
Step 4: Adenosine => Inosine. Adenosine + H2O <=> Inosine + Ammonia (R01560, EC 3.5.4.4). Catalysed by purine-nucleoside/S-methyl-5'-thioadenosine phosphorylase / adenosine deaminase: BBX_2016.
Step 5: Inosine <=> Hypoxanthine. Inosine + Orthophosphate <=> Hypoxanthine + alpha-D-Ribose 1-phosphate (R01863, EC 2.4.2.1). Catalysed by purine-nucleoside/S-methyl-5'-thioadenosine phosphorylase / adenosine deaminase: BBX_2016.
Step 6: Hypoxanthine => Xanthine. Hypoxanthine + NAD+ + H2O <=> Xanthine + NADH + H+ (R01768, EC 1.17.1.4). Catalysed by xanthine dehydrogenase large subunit: xdhB (BBX_1118).
Step 7: Xanthine => Urate. Xanthine + NAD+ + H2O <=> Urate + NADH + H+ (R02103, EC 1.17.1.4). Catalysed by xanthine dehydrogenase large subunit: xdhB.

[Guanine ribonucleotide degradation, GMP => Urate (module M00959, partly present)]
Step 1: GMP => Guanosine. GMP + H2O <=> Guanosine + Orthophosphate (R01227, EC 3.1.3.5). Catalysed by 5'/3'-nucleotidase: surE.
Step 2: Guanosine <=> Guanine. Guanosine + Orthophosphate <=> Guanine + alpha-D-Ribose 1-phosphate (R02147, EC 2.4.2.1). Catalysed by purine-nucleoside/S-methyl-5'-thioadenosine phosphorylase / adenosine deaminase: BBX_2016.
Step 3: Guanine => Xanthine. Guanine + H2O <=> Xanthine + Ammonia (R01676, EC 3.5.4.3). Catalysed by guanine deaminase: guaD (BBX_1295).
Step 4: Xanthine => Urate. Reaction R02103 (xdhB), as in step 7 of module M00958.

[Further reactions]
- AMP => Adenine. AMP + H2O <=> Adenine + D-Ribose 5-phosphate (R00182, EC 3.2.2.4). Catalysed by AMP nucleosidase: amn (BBX_4341).
- Adenine <=> AMP. AMP + Diphosphate <=> Adenine + 5-Phospho-alpha-D-ribose 1-diphosphate (R00190, EC 2.4.2.7). Catalysed by adenine phosphoribosyltransferase: apt (BBX_3385).
- Adenine => Hypoxanthine. Adenine + H2O <=> Hypoxanthine + Ammonia (R01244, EC 3.5.4.2). Catalysed by adenine deaminase: add (BBX_1297).
- Hypoxanthine => IMP. IMP + Diphosphate <=> Hypoxanthine + 5-Phospho-alpha-D-ribose 1-diphosphate (R01132, EC 2.4.2.8). Catalysed by hypoxanthine phosphoribosyltransferase: BBX_839.
- dGTP => Deoxyguanosine. dGTP + H2O <=> Deoxyguanosine + Triphosphate (R01856, EC 3.1.5.1). Catalysed by dGTPase: dgt (BBX_623).
- dGMP => Deoxyguanosine. dGMP + H2O <=> Deoxyguanosine + Orthophosphate (R01968, EC 3.1.3.5). Catalysed by 5'/3'-nucleotidase: surE.
- Guanine => GMP. GMP + Diphosphate <=> Guanine + 5-Phospho-alpha-D-ribose 1-diphosphate (R01229, EC 2.4.2.8). Catalysed by hypoxanthine phosphoribosyltransferase: BBX_839.
- dGMP <=> dGDP. ATP + dGMP <=> ADP + dGDP (R02090, EC 2.7.4.8). Catalysed by guanylate kinase: gmk.
- Cytosine => Uracil. Cytosine + H2O <=> Uracil + Ammonia (R00974, EC 3.5.4.1). Catalysed by cytosine/creatinine deaminase: BBX_5878.
- Uracil => UMP. UMP + Diphosphate <=> Uracil + 5-Phospho-alpha-D-ribose 1-diphosphate (R00966, EC 2.4.2.9). Catalysed by uracil phosphoribosyltransferase: upp (BBX_2804); pyrimidine operon attenuation protein / uracil phosphoribosyltransferase: BBX_1154.
- UMP => Uridine. UMP + H2O <=> Uridine + Orthophosphate (R00963, EC 3.1.3.5). Catalysed by 5'/3'-nucleotidase: surE.
- CMP => Cytidine. CMP + H2O <=> Cytidine + Orthophosphate (R00511, EC 3.1.3.5). Catalysed by 5'/3'-nucleotidase: surE.
- CMP <=> CDP. ATP + CMP <=> ADP + CDP (R00512, EC 2.7.4.25). Catalysed by CMP/dCMP kinase: cmk (BBX_1321).
- Cytidine => Uridine. Cytidine + H2O <=> Uridine + Ammonia (R01878, EC 3.5.4.5). Catalysed by cytidine deaminase: cdd (BBX_4532).
- dUMP => dUDP. ATP + dUMP <=> ADP + dUDP (R02098, EC 2.7.4.9). Catalysed by dTMP kinase: tmk.
- dUMP => Deoxyuridine. dUMP + H2O <=> Deoxyuridine + Orthophosphate (R02102, EC 3.1.3.5). Catalysed by 5'/3'-nucleotidase: surE.
- dCMP => Deoxycytidine. dCMP + H2O <=> Deoxycytidine + Orthophosphate (R01664, EC 3.1.3.5). Catalysed by 5'/3'-nucleotidase: surE.
- dCMP <=> dCDP. ATP + dCMP <=> ADP + dCDP (R01665, EC 2.7.4.25). Catalysed by CMP/dCMP kinase: cmk.
- Deoxycytidine => Deoxyuridine. Deoxycytidine + H2O <=> Deoxyuridine + Ammonia (R02485, EC 3.5.4.5). Catalysed by cytidine deaminase: cdd.
- dCTP => dUTP. dCTP + H2O <=> dUTP + Ammonia (R02325, EC 3.5.4.13). Catalysed by dCTP deaminase: dcd (BBX_2978).
- dTMP => Thymidine. dTMP + H2O <=> Thymidine + Orthophosphate (R01569, EC 3.1.3.5). Catalysed by 5'/3'-nucleotidase: surE.
- Thymidine <=> Thymine. Thymidine + Orthophosphate <=> Thymine + 2-Deoxy-D-ribose 1-phosphate (R01570, EC 2.4.2.4). Catalysed by thymidine phosphorylase: deoA (BBX_4533).
- dTTP => dTMP. dTTP + H2O <=> dTMP + Diphosphate (R11323, EC 3.6.1.-). Catalysed by nucleoside triphosphate pyrophosphatase: maf (BBX_2811).
- Adenosine <=> AMP. ATP + Adenosine <=> ADP + AMP (R00185, EC 2.7.1.20). Catalysed by adenosine kinase: BBX_849.
- Adenosine <=> Adenine. Adenosine + Orthophosphate <=> Adenine + alpha-D-Ribose 1-phosphate (R01561, EC 2.4.2.1). Catalysed by purine-nucleoside/S-methyl-5'-thioadenosine phosphorylase / adenosine deaminase: BBX_2016.
- Xanthine => Xanthosine 5'-phosphate. Xanthosine 5'-phosphate + Diphosphate <=> Xanthine + 5-Phospho-alpha-D-ribose 1-diphosphate (R02142, EC 2.4.2.8). Catalysed by hypoxanthine phosphoribosyltransferase: BBX_839.
- Xanthosine 5'-phosphate => Xanthosine. Xanthosine 5'-phosphate + H2O <=> Xanthosine + Orthophosphate (R02719, EC 3.1.3.5). Catalysed by 5'/3'-nucleotidase: surE.
- ATP => dATP. ATP + Formate <=> dATP + CO2 + H2O (R11634, EC 1.1.98.6). Catalysed by ribonucleoside-triphosphate reductase (formate): nrdD (BBX_1535).
- GTP => dGTP. GTP + Formate <=> dGTP + CO2 + H2O (R11633, EC 1.1.98.6). Catalysed by ribonucleoside-triphosphate reductase (formate): nrdD.
- UTP => UMP. UTP + H2O <=> UMP + Diphosphate (R00662, EC 3.6.1.-). Catalysed by nucleoside triphosphate pyrophosphatase: maf.
- UTP => dUTP. UTP + Formate <=> dUTP + CO2 + H2O (R11635, EC 1.1.98.6). Catalysed by ribonucleoside-triphosphate reductase (formate): nrdD.
- CTP => CMP. CTP + H2O <=> CMP + Diphosphate (R00515, EC 3.6.1.-). Catalysed by nucleoside triphosphate pyrophosphatase: maf.
- CTP => dCTP. CTP + Formate <=> dCTP + CO2 + H2O (R11636, EC 1.1.98.6). Catalysed by ribonucleoside-triphosphate reductase (formate): nrdD.
- XTP => Xanthosine 5'-phosphate. XTP + H2O <=> Xanthosine 5'-phosphate + Diphosphate (R02720, EC 3.6.1.66). Catalysed by XTP/dITP diphosphohydrolase: rdgB (BBX_1265).
- dIDP <=> dITP. ATP + dIDP <=> ADP + dITP (R03530, EC 2.7.4.6). Catalysed by nucleoside-diphosphate kinase: BBX_1991.
- dITP => 2'-Deoxyinosine 5'-phosphate. dITP + H2O <=> 2'-Deoxyinosine 5'-phosphate + Diphosphate (R03531, EC 3.6.1.66). Catalysed by XTP/dITP diphosphohydrolase: rdgB.
- 2'-Deoxyinosine 5'-phosphate => Deoxyinosine. 2'-Deoxyinosine 5'-phosphate + H2O <=> Deoxyinosine + Orthophosphate (R12958, EC 3.1.3.5). Catalysed by 5'/3'-nucleotidase: surE.
- IDP <=> ITP. ATP + IDP <=> ADP + ITP (R00722, EC 2.7.4.6). Catalysed by nucleoside-diphosphate kinase: BBX_1991.
- dAMP <=> dADP. ATP + dAMP <=> ADP + dADP (R01547, EC 2.7.4.3). Catalysed by adenylate kinase: adk.
- dAMP => Deoxyadenosine. dAMP + H2O <=> Deoxyadenosine + Orthophosphate (R02088, EC 3.1.3.5). Catalysed by 5'/3'-nucleotidase: surE.

[Modules complete in this genome]
- Adenine ribonucleotide biosynthesis, IMP => ADP,ATP (M00049)
- Guanine ribonucleotide biosynthesis, IMP => GDP,GTP (M00050)
- Pyrimidine ribonucleotide biosynthesis, UMP => UDP/UTP,CDP/CTP (M00052)
- Deoxyribonucleotide biosynthesis, ADP/GDP/CDP/UDP => dATP/dGTP/dCTP/dUTP (M00053)
- Pyrimidine deoxyribonucleotide biosynthesis, UDP => dTTP (M00938)
